Pathway: Metabolic pathways - Deinococcus sp. D7000 (part 3 of 7)
KEGG pathway deid01100
Organism: Deinococcus sp. D7000 (Prokaryotes > Bacteria > Deinococcota > Deinococcus)
The steps and any description are KEGG's general ones. This genome's genes are matched to them by orthology.
Only part of this genome's gene assignments is listed here.

## Arginine biosynthesis, ornithine => arginine (module M00844, complete in this genome)
Step 1: Carbamoyl phosphate + L-Ornithine <=> L-Citrulline. Carbamoyl phosphate + L-Ornithine <=> Orthophosphate + L-Citrulline (R01398, EC 2.1.3.3). Catalysed by ornithine carbamoyltransferase: argF (HLB42_14215).
Step 2: L-Citrulline + L-Aspartate <=> N-(L-Arginino)succinate. ATP + L-Citrulline + L-Aspartate <=> AMP + Diphosphate + N-(L-Arginino)succinate (R01954, EC 6.3.4.5). Catalysed by argininosuccinate synthase: HLB42_15795.
Step 3: N-(L-Arginino)succinate <=> L-Arginine + Fumarate. N-(L-Arginino)succinate <=> Fumarate + L-Arginine (R01086, EC 4.3.2.1). Catalysed by argininosuccinate lyase: HLB42_06835, argH (HLB42_15785).

## Phosphate acetyltransferase-acetate kinase pathway, acetyl-CoA => acetate (module M00579, complete in this genome)
Step 1: Acetyl-CoA <=> Acetyl phosphate. Acetyl-CoA + Orthophosphate <=> CoA + Acetyl phosphate (R00230, EC 2.3.1.8). Catalysed by phosphate acetyltransferase: pta (HLB42_16515).
Step 2: Acetyl phosphate <=> Acetate. ATP + Acetate <=> ADP + Acetyl phosphate (R00315, EC 2.7.2.1). Catalysed by acetate kinase: HLB42_16520.

## Glycogen degradation, glycogen => glucose-6P (module M00855, complete in this genome)
Step 1: Starch <=> D-Glucose 1-phosphate. Starch + Orthophosphate <=> Amylose + D-Glucose 1-phosphate (R02111, EC 2.4.1.1). Catalysed by glycogen phosphorylase: HLB42_06300; 4-alpha-glucanotransferase: malQ (HLB42_10530); pullulanase: pulA (HLB42_15180).
Step 2: D-Glucose 1-phosphate <=> D-Glucose 6-phosphate (R08639, EC 5.4.2.2). Catalysed by phosphoglucomutase: HLB42_09130.

## Proline degradation, proline => glutamate (module M00970, complete in this genome)
Step 1: L-Proline <=> (S)-1-Pyrroline-5-carboxylate. L-Proline + Quinone <=> (S)-1-Pyrroline-5-carboxylate + Hydroquinone (R01253, EC 1.5.5.2). Catalysed by proline dehydrogenase: HLB42_11520.
Step 2: (S)-1-Pyrroline-5-carboxylate <=> L-Glutamate 5-semialdehyde. L-Glutamate 5-semialdehyde <=> (S)-1-Pyrroline-5-carboxylate + H2O (R03314). Non-enzymatic.
Step 3: L-Glutamate 5-semialdehyde <=> L-Glutamate. L-Glutamate 5-semialdehyde + NADP+ + H2O <=> L-Glutamate + NADPH + H+ (R13148, EC 1.2.1.88). Catalysed by 1-pyrroline-5-carboxylate dehydrogenase: HLB42_11440, pruA (HLB42_11510).

## GDP-L-Fuc biosynthesis, GDP-Man => GDP-L-Fuc (module M01016, complete in this genome)
Step 1: GDP-mannose <=> GDP-4-dehydro-6-deoxy-D-mannose. GDP-mannose <=> GDP-4-dehydro-6-deoxy-D-mannose + H2O (R00888, EC 4.2.1.47). Catalysed by GDPmannose 4,6-dehydratase: gmd (HLB42_01240).
Step 2: GDP-4-dehydro-6-deoxy-D-mannose <=> GDP-L-fucose. GDP-L-fucose + NADP+ <=> GDP-4-dehydro-6-deoxy-D-mannose + NADPH + H+ (R05692, EC 1.1.1.271). Catalysed by GDP-L-fucose synthase: HLB42_01235, HLB42_01250.

## beta-Oxidation (module M00087, partly present)
Step 1: Palmitoyl-CoA <=> trans-Hexadec-2-enoyl-CoA. Palmitoyl-CoA + FAD <=> trans-Hexadec-2-enoyl-CoA + FADH2 (R01279, EC 1.3.8.7). Catalysed by acyl-CoA dehydrogenase: HLB42_04870, HLB42_18995, HLB42_19185.
Step 2: trans-Hexadec-2-enoyl-CoA <=> (S)-3-Hydroxyhexadecanoyl-CoA. Reaction R04738.
Step 3: (S)-3-Hydroxyhexadecanoyl-CoA <=> 3-Oxopalmitoyl-CoA. (S)-3-Hydroxyhexadecanoyl-CoA + NAD+ <=> 3-Oxopalmitoyl-CoA + NADH + H+ (R04737, EC 1.1.1.35). Catalysed by 3-hydroxyacyl-CoA dehydrogenase: HLB42_05185, HLB42_06890.
Step 4: 3-Oxopalmitoyl-CoA <=> Tetradecanoyl-CoA + Acetyl-CoA. Tetradecanoyl-CoA + Acetyl-CoA <=> CoA + 3-Oxopalmitoyl-CoA (R03991, EC 2.3.1.16). Catalysed by acetyl-CoA acyltransferase: HLB42_05170, HLB42_06905, HLB42_18980.
Step 5: Tetradecanoyl-CoA <=> trans-Tetradec-2-enoyl-CoA. Tetradecanoyl-CoA + FAD <=> trans-Tetradec-2-enoyl-CoA + FADH2 (R03990, EC 1.3.8.7). Catalysed by acyl-CoA dehydrogenase: HLB42_04870, HLB42_18995, HLB42_19185.
Step 6: trans-Tetradec-2-enoyl-CoA <=> (S)-3-Hydroxytetradecanoyl-CoA. Reaction R04740.
Step 7: (S)-3-Hydroxytetradecanoyl-CoA <=> 3-Oxotetradecanoyl-CoA. (S)-3-Hydroxytetradecanoyl-CoA + NAD+ <=> 3-Oxotetradecanoyl-CoA + NADH (R04739, EC 1.1.1.35). Catalysed by 3-hydroxyacyl-CoA dehydrogenase: HLB42_05185, HLB42_06890.
Step 8: 3-Oxotetradecanoyl-CoA <=> Lauroyl-CoA + Acetyl-CoA. Lauroyl-CoA + Acetyl-CoA <=> CoA + 3-Oxotetradecanoyl-CoA (R03858, EC 2.3.1.16). Catalysed by acetyl-CoA acyltransferase: HLB42_05170, HLB42_06905, HLB42_18980.
Step 9: Lauroyl-CoA <=> 2-trans-Dodecenoyl-CoA. Lauroyl-CoA + FAD <=> 2-trans-Dodecenoyl-CoA + FADH2 (R03857, EC 1.3.8.7). Catalysed by acyl-CoA dehydrogenase: HLB42_04870, HLB42_18995, HLB42_19185.
Step 10: 2-trans-Dodecenoyl-CoA <=> (S)-3-Hydroxydodecanoyl-CoA. Reaction R04170.
Step 11: (S)-3-Hydroxydodecanoyl-CoA <=> 3-Oxododecanoyl-CoA. (S)-3-Hydroxydodecanoyl-CoA + NAD+ <=> 3-Oxododecanoyl-CoA + NADH + H+ (R04741, EC 1.1.1.35). Catalysed by 3-hydroxyacyl-CoA dehydrogenase: HLB42_05185, HLB42_06890.
Step 12: 3-Oxododecanoyl-CoA <=> Decanoyl-CoA + Acetyl-CoA. Decanoyl-CoA + Acetyl-CoA <=> CoA + 3-Oxododecanoyl-CoA (R04742, EC 2.3.1.16). Catalysed by acetyl-CoA acyltransferase: HLB42_05170, HLB42_06905, HLB42_18980.
Step 13: Decanoyl-CoA <=> trans-Dec-2-enoyl-CoA. Decanoyl-CoA + FAD <=> trans-Dec-2-enoyl-CoA + FADH2 (R04754, EC 1.3.8.7). Catalysed by acyl-CoA dehydrogenase: HLB42_04870, HLB42_18995, HLB42_19185.
Step 14: trans-Dec-2-enoyl-CoA <=> (S)-Hydroxydecanoyl-CoA. Reaction R04744.
Step 15: (S)-Hydroxydecanoyl-CoA <=> 3-Oxodecanoyl-CoA. (S)-Hydroxydecanoyl-CoA + NAD+ <=> 3-Oxodecanoyl-CoA + NADH + H+ (R04743, EC 1.1.1.35). Catalysed by 3-hydroxyacyl-CoA dehydrogenase: HLB42_05185, HLB42_06890.
Step 16: 3-Oxodecanoyl-CoA <=> Octanoyl-CoA + Acetyl-CoA. Octanoyl-CoA + Acetyl-CoA <=> CoA + 3-Oxodecanoyl-CoA (R03778, EC 2.3.1.16). Catalysed by acetyl-CoA acyltransferase: HLB42_05170, HLB42_06905, HLB42_18980.
Step 17: Octanoyl-CoA <=> trans-Oct-2-enoyl-CoA. Octanoyl-CoA + FAD <=> trans-Oct-2-enoyl-CoA + FADH2 (R03777, EC 1.3.8.7). Catalysed by acyl-CoA dehydrogenase: HLB42_04870, HLB42_18995, HLB42_19185.
Step 18: trans-Oct-2-enoyl-CoA <=> (S)-3-Hydroxyoctanoyl-CoA. Reaction R04746.
Step 19: (S)-3-Hydroxyoctanoyl-CoA <=> 3-Oxooctanoyl-CoA. (S)-3-Hydroxyoctanoyl-CoA + NAD+ <=> 3-Oxooctanoyl-CoA + NADH + H+ (R04745, EC 1.1.1.35). Catalysed by 3-hydroxyacyl-CoA dehydrogenase: HLB42_05185, HLB42_06890.
Step 20: 3-Oxooctanoyl-CoA <=> Hexanoyl-CoA + Acetyl-CoA. Hexanoyl-CoA + Acetyl-CoA <=> CoA + 3-Oxooctanoyl-CoA (R04747, EC 2.3.1.16). Catalysed by acetyl-CoA acyltransferase: HLB42_05170, HLB42_06905, HLB42_18980.
Step 21: Hexanoyl-CoA <=> trans-Hex-2-enoyl-CoA. Hexanoyl-CoA + FAD <=> trans-Hex-2-enoyl-CoA + FADH2 (R04751, EC 1.3.8.7). Catalysed by acyl-CoA dehydrogenase: HLB42_04870, HLB42_18995, HLB42_19185.
Step 22: trans-Hex-2-enoyl-CoA <=> (S)-Hydroxyhexanoyl-CoA. Reaction R04749.
Step 23: (S)-Hydroxyhexanoyl-CoA <=> 3-Oxohexanoyl-CoA. (S)-Hydroxyhexanoyl-CoA + NAD+ <=> 3-Oxohexanoyl-CoA + NADH + H+ (R04748, EC 1.1.1.35). Catalysed by 3-hydroxyacyl-CoA dehydrogenase: HLB42_05185, HLB42_06890.
Step 24: 3-Oxohexanoyl-CoA <=> Butanoyl-CoA + Acetyl-CoA. Acetyl-CoA + Butanoyl-CoA <=> CoA + 3-Oxohexanoyl-CoA (R01177, EC 2.3.1.16, 2.3.1.9). Catalysed by acetyl-CoA C-acetyltransferase: HLB42_01000, HLB42_07315; acetyl-CoA acyltransferase: HLB42_05170, HLB42_06905, HLB42_18980.
Step 25: Butanoyl-CoA <=> Crotonoyl-CoA. Butanoyl-CoA + FAD <=> FADH2 + Crotonoyl-CoA (R01175, EC 1.3.8.7). Catalysed by acyl-CoA dehydrogenase: HLB42_04870, HLB42_18995, HLB42_19185.
Step 26: Crotonoyl-CoA <=> (S)-3-Hydroxybutanoyl-CoA. (S)-3-Hydroxybutanoyl-CoA <=> Crotonoyl-CoA + H2O (R03026, EC 4.2.1.150). Catalysed by short-chain-enoyl-CoA hydratase: HLB42_16205.
Step 27: (S)-3-Hydroxybutanoyl-CoA <=> Acetoacetyl-CoA. (S)-3-Hydroxybutanoyl-CoA + NAD+ <=> Acetoacetyl-CoA + NADH + H+ (R01975, EC 1.1.1.35). Catalysed by 3-hydroxyacyl-CoA dehydrogenase: HLB42_05185, HLB42_06890.
Step 28: Acetoacetyl-CoA <=> Acetyl-CoA. 2 Acetyl-CoA <=> CoA + Acetoacetyl-CoA (R00238, EC 2.3.1.16, 2.3.1.9). Catalysed by acetyl-CoA C-acetyltransferase: HLB42_01000, HLB42_07315; acetyl-CoA acyltransferase: HLB42_05170, HLB42_06905, HLB42_18980.

## Tetrahydrofolate biosynthesis, GTP => THF (module M00126, partly present)
Step 1: GTP <=> Formamidopyrimidine nucleoside triphosphate. GTP + H2O <=> Formamidopyrimidine nucleoside triphosphate (R00428, EC 3.5.4.16). Catalysed by GTP cyclohydrolase IA: folE (HLB42_11660).
Step 2: Formamidopyrimidine nucleoside triphosphate <=> 2,5-Diaminopyrimidine nucleoside triphosphate. Formamidopyrimidine nucleoside triphosphate + H2O <=> 2,5-Diaminopyrimidine nucleoside triphosphate + Formate (R05046, EC 3.5.4.16). Catalysed by GTP cyclohydrolase IA: folE.
Step 3: 2,5-Diaminopyrimidine nucleoside triphosphate <=> 2,5-Diamino-6-(5'-triphosphoryl-3',4'-trihydroxy-2'-oxopentyl)-amino-4-oxopyrimidine (R05048, EC 3.5.4.16). Catalysed by GTP cyclohydrolase IA: folE.
Step 4: 2,5-Diamino-6-(5'-triphosphoryl-3',4'-trihydroxy-2'-oxopentyl)-amino-4-oxopyrimidine <=> 7,8-Dihydroneopterin 3'-triphosphate. 7,8-Dihydroneopterin 3'-triphosphate + H2O <=> 2,5-Diamino-6-(5'-triphosphoryl-3',4'-trihydroxy-2'-oxopentyl)-amino-4-oxopyrimidine (R04639, EC 3.5.4.16). Catalysed by GTP cyclohydrolase IA: folE.
Step 5: 7,8-Dihydroneopterin 3'-triphosphate <=> Dihydroneopterin phosphate. Reaction R04638.
Step 6: Dihydroneopterin phosphate <=> 7,8-Dihydroneopterin. Reaction R04621.
Step 7: 7,8-Dihydroneopterin <=> 6-(Hydroxymethyl)-7,8-dihydropterin. 7,8-Dihydroneopterin <=> Glycolaldehyde + 6-(Hydroxymethyl)-7,8-dihydropterin (R03504, EC 4.1.2.25). Catalysed by 7,8-dihydroneopterin aldolase/epimerase/oxygenase: folB (HLB42_15335).
Step 8: 6-(Hydroxymethyl)-7,8-dihydropterin <=> 6-Hydroxymethyl-7,8-dihydropterin diphosphate. ATP + 6-(Hydroxymethyl)-7,8-dihydropterin <=> AMP + 6-Hydroxymethyl-7,8-dihydropterin diphosphate (R03503, EC 2.7.6.3). Catalysed by 2-amino-4-hydroxy-6-hydroxymethyldihydropteridine diphosphokinase: folK (HLB42_15330).
Step 9: From the product of step 7: 6-(Hydroxymethyl)-7,8-dihydropterin <=> Dihydropteroate. 6-(Hydroxymethyl)-7,8-dihydropterin + 4-Aminobenzoate <=> Dihydropteroate + H2O (R03066, EC 2.5.1.15). Catalysed by dihydropteroate synthase: folP (HLB42_15340).
Step 10: From the product of step 8: 6-Hydroxymethyl-7,8-dihydropterin diphosphate <=> Dihydropteroate. 6-Hydroxymethyl-7,8-dihydropterin diphosphate + 4-Aminobenzoate <=> Diphosphate + Dihydropteroate (R03067, EC 2.5.1.15). Catalysed by dihydropteroate synthase: folP.
Step 11: Dihydropteroate <=> Dihydrofolate. ATP + Dihydropteroate + L-Glutamate <=> ADP + Orthophosphate + Dihydrofolate (R02237, EC 6.3.2.12, 6.3.2.17). Catalysed by dihydrofolate synthase / folylpolyglutamate synthase: HLB42_00420, HLB42_12405.
Step 12: Dihydrofolate <=> Tetrahydrofolate. Tetrahydrofolate + NAD+ <=> Dihydrofolate + NADH + H+ (R00936, EC 1.5.1.3). Catalysed by dihydrofolate reductase: HLB42_15635. Alternatively: Tetrahydrofolate + NADP+ <=> Dihydrofolate + NADPH + H+ (R00939, EC 1.5.1.3). Catalysed by dihydrofolate reductase: HLB42_15635.

## Cobalamin biosynthesis, cobyrinate a,c-diamide => cobalamin (module M00122, partly present)
Step 1: Cob(II)yrinate a,c diamide <=> Adenosyl cobyrinate a,c diamide. 2 ATP + 2 Cob(II)yrinate a,c diamide + [Reduced NADPH---hemoprotein reductase] <=> 2 Triphosphate + 2 Adenosyl cobyrinate a,c diamide + [Oxidized NADPH---hemoprotein reductase] (R12184, EC 2.5.1.17). Catalysed by cob(I)alamin adenosyltransferase: HLB42_11015; cob(I)alamin adenosyltransferase: cobO (HLB42_17910).
Step 2: Adenosyl cobyrinate a,c diamide <=> Adenosyl cobyrinate hexaamide. Adenosyl cobyrinate a,c diamide + 4 L-Glutamine + 4 ATP + 4 H2O <=> Adenosyl cobyrinate hexaamide + 4 L-Glutamate + 4 Orthophosphate + 4 ADP (R05225, EC 6.3.5.10). Catalysed by adenosylcobyric acid synthase: HLB42_17935.
Step 3: Adenosyl cobyrinate hexaamide <=> Adenosyl cobinamide. ATP + Adenosyl cobyrinate hexaamide + (R)-1-Aminopropan-2-ol <=> ADP + Orthophosphate + Adenosyl cobinamide (R07302, EC 6.3.1.10). Catalysed by adenosylcobinamide-phosphate synthase: HLB42_17925.
Step 4: Adenosyl cobinamide <=> Adenosyl cobinamide phosphate. Adenosyl cobinamide + ATP <=> Adenosyl cobinamide phosphate + ADP (R05221, EC 2.7.1.156). Catalysed by adenosylcobinamide kinase / adenosylcobinamide-phosphate guanylyltransferase: cobU (HLB42_17940). Alternatively: Adenosyl cobinamide + GTP <=> Adenosyl cobinamide phosphate + GDP (R06558, EC 2.7.1.156). Catalysed by adenosylcobinamide kinase / adenosylcobinamide-phosphate guanylyltransferase: cobU.
  Alternative to steps 3-4: Adenosyl cobyrinate hexaamide <=> Adenosyl cobinamide phosphate. Adenosyl cobyrinate hexaamide + D-1-Aminopropan-2-ol O-phosphate + ATP <=> Adenosyl cobinamide phosphate + ADP + Orthophosphate (R06529, EC 6.3.1.10). Catalysed by adenosylcobinamide-phosphate synthase: HLB42_17925.
Step 5: Adenosyl cobinamide phosphate <=> Adenosine-GDP-cobinamide. Adenosyl cobinamide phosphate + GTP <=> Adenosine-GDP-cobinamide + Diphosphate (R05222, EC 2.7.7.62). Catalysed by adenosylcobinamide kinase / adenosylcobinamide-phosphate guanylyltransferase: cobU.
Step 6: New starting compound: Dimethylbenzimidazole <=> N1-(5-Phospho-alpha-D-ribosyl)-5,6-dimethylbenzimidazole. Nicotinate D-ribonucleotide + Dimethylbenzimidazole <=> Nicotinate + N1-(5-Phospho-alpha-D-ribosyl)-5,6-dimethylbenzimidazole + H+ (R04148, EC 2.4.2.21). Catalysed by nicotinate-nucleotide--dimethylbenzimidazole phosphoribosyltransferase: cobT (HLB42_17945).
Step 7: N1-(5-Phospho-alpha-D-ribosyl)-5,6-dimethylbenzimidazole <=> alpha-Ribazole. Reaction R04594.
Step 8: Adenosine-GDP-cobinamide + alpha-Ribazole <=> Cobamide coenzyme. Cobamide coenzyme + GMP <=> Adenosine-GDP-cobinamide + alpha-Ribazole (R05223, EC 2.7.8.26). Catalysed by adenosylcobinamide-GDP ribazoletransferase: HLB42_17895.

## Reductive citrate cycle (Arnon-Buchanan cycle) (module M00173, partly present)
Step 1: Acetyl-CoA <=> Pyruvate. Reaction R01196 or R10866.
Step 2: Pyruvate <=> Phosphoenolpyruvate. ATP + Pyruvate + H2O <=> AMP + Phosphoenolpyruvate + Orthophosphate (R00199, EC 2.7.9.2). Catalysed by pyruvate, water dikinase: ppsA (HLB42_12390).
Step 3: Phosphoenolpyruvate <=> Oxaloacetate. Orthophosphate + Oxaloacetate <=> H2O + Phosphoenolpyruvate + CO2 (R00345, EC 4.1.1.31). Catalysed by phosphoenolpyruvate carboxylase: HLB42_07285.
Step 4: Oxaloacetate <=> (S)-Malate. Reaction R00342 (HLB42_14930), as in step 10 of module M00009.
Step 5: (S)-Malate <=> Fumarate. Reaction R01082 (fumC), as in step 9 of module M00009.
Step 6: Fumarate <=> Succinate. Reaction R02164 (HLB42_06660, HLB42_06655, sdhC), as in step 8 of module M00009.
Step 7: Succinate <=> Succinyl-CoA. Reaction R00405 (sucD, sucC), as in step 7 of module M00009.
Step 8: Succinyl-CoA <=> 2-Oxoglutarate. Reaction R01197.
Step 9: 2-Oxoglutarate <=> Isocitrate. Reaction R00267 (HLB42_02475, icd), as in step 3 of module M00009.
Step 10: Isocitrate <=> cis-Aconitate. Reaction R01900 (acnA), as in step 2 of module M00009.
Step 11: cis-Aconitate <=> Citrate. Reaction R01325 (acnA), as in step 2 of module M00009.
Step 12: Citrate <=> (3S)-Citryl-CoA. Reaction R01322.
Step 13: (3S)-Citryl-CoA <=> Oxaloacetate + Acetyl-CoA. Reaction R00354.

## Methionine biosynthesis, aspartate => homoserine => methionine (module M00017, partly present)
Step 1: L-Aspartate <=> 4-Phospho-L-aspartate. Reaction R00480 (HLB42_08355), as in step 1 of module M00018.
Step 2: 4-Phospho-L-aspartate <=> L-Aspartate 4-semialdehyde. Reaction R02291 (HLB42_00315), as in step 2 of module M00018.
Step 3: L-Aspartate 4-semialdehyde <=> L-Homoserine. Reaction R01773 (HLB42_16240), as in step 3 of module M00018. Alternatively: Reaction R01775 (HLB42_16240), as in step 3 of module M00018.
Step 4: L-Homoserine <=> O-Succinyl-L-homoserine. Succinyl-CoA + L-Homoserine <=> CoA + O-Succinyl-L-homoserine (R01777, EC 2.3.1.46). Catalysed by homoserine O-acetyltransferase/O-succinyltransferase: HLB42_03895, HLB42_09025, HLB42_18675.
Step 5: O-Succinyl-L-homoserine <=> L-Cystathionine. Reaction R03260.
Step 6: From the product of step 3: L-Homoserine <=> O-Phospho-L-homoserine. Reaction R01771 (HLB42_15975, HLB42_17345), as in step 4 of module M00018.
Step 7: O-Phospho-L-homoserine <=> L-Cystathionine. Reaction R13363.
Step 8: L-Cystathionine <=> L-Homocysteine. L-Cystathionine + H2O <=> L-Homocysteine + Ammonia + Pyruvate (R01286, EC 4.4.1.13). Catalysed by cysteine-S-conjugate beta-lyase: HLB42_07155.
Step 9: L-Homocysteine <=> L-Methionine. 5-Methyltetrahydrofolate + L-Homocysteine <=> Tetrahydrofolate + L-Methionine (R00946, EC 2.1.1.13). Catalysed by 5-methyltetrahydrofolate--homocysteine methyltransferase: metH (HLB42_10080).

## Pimeloyl-ACP biosynthesis, BioC-BioH pathway, malonyl-ACP => pimeloyl-ACP (module M00572, partly present)
Step 1: Malonyl-[acyl-carrier protein] <=> Malonyl-[acp] methyl ester. Reaction R09543.
Step 2: Malonyl-[acp] methyl ester <=> 3-Ketoglutaryl-[acp] methyl ester. Malonyl-[acp] methyl ester + Malonyl-[acyl-carrier protein] <=> 3-Ketoglutaryl-[acp] methyl ester + CO2 + Acyl-carrier protein (R10115, EC 2.3.1.179). Catalysed by 3-oxoacyl-[acyl-carrier-protein] synthase II: fabF.
Step 3: 3-Ketoglutaryl-[acp] methyl ester <=> 3-Hydroxyglutaryl-[acp] methyl ester. 3-Ketoglutaryl-[acp] methyl ester + NADPH + H+ <=> 3-Hydroxyglutaryl-[acp] methyl ester + NADP+ (R10116, EC 1.1.1.100). Catalysed by 3-oxoacyl-[acyl-carrier protein] reductase: HLB42_12175, fabG, tmpR, HLB42_16140, HLB42_18795, HLB42_19825, HLB42_19975.
Step 4: 3-Hydroxyglutaryl-[acp] methyl ester <=> Enoylglutaryl-[acp] methyl ester. 3-Hydroxyglutaryl-[acp] methyl ester <=> Enoylglutaryl-[acp] methyl ester + H2O (R10117, EC 4.2.1.59). Catalysed by 3-hydroxyacyl-[acyl-carrier-protein] dehydratase: fabZ.
Step 5: Enoylglutaryl-[acp] methyl ester <=> Glutaryl-[acp] methyl ester. Enoylglutaryl-[acp] methyl ester + NADPH + H+ <=> Glutaryl-[acp] methyl ester + NADP+ (R10118, EC 1.3.1.10). Catalysed by enoyl-[acyl-carrier protein] reductase I: HLB42_14795.
Step 6: Glutaryl-[acp] methyl ester <=> 3-Ketopimeloyl-[acp] methyl ester. Glutaryl-[acp] methyl ester + Malonyl-[acyl-carrier protein] <=> 3-Ketopimeloyl-[acp] methyl ester + CO2 + Acyl-carrier protein (R10119, EC 2.3.1.179). Catalysed by 3-oxoacyl-[acyl-carrier-protein] synthase II: fabF.
Step 7: 3-Ketopimeloyl-[acp] methyl ester <=> 3-Hydroxypimeloyl-[acp] methyl ester. 3-Ketopimeloyl-[acp] methyl ester + NADPH + H+ <=> 3-Hydroxypimeloyl-[acp] methyl ester + NADP+ (R10120, EC 1.1.1.100). Catalysed by 3-oxoacyl-[acyl-carrier protein] reductase: HLB42_12175, fabG, tmpR, HLB42_16140, HLB42_18795, HLB42_19825, HLB42_19975.
Step 8: 3-Hydroxypimeloyl-[acp] methyl ester <=> Enoylpimeloyl-[acp] methyl ester. 3-Hydroxypimeloyl-[acp] methyl ester <=> Enoylpimeloyl-[acp] methyl ester + H2O (R10121, EC 4.2.1.59). Catalysed by 3-hydroxyacyl-[acyl-carrier-protein] dehydratase: fabZ.
Step 9: Enoylpimeloyl-[acp] methyl ester <=> Pimeloyl-[acyl-carrier protein] methyl ester. Enoylpimeloyl-[acp] methyl ester + NADPH + H+ <=> Pimeloyl-[acyl-carrier protein] methyl ester + NADP+ (R10122, EC 1.3.1.10). Catalysed by enoyl-[acyl-carrier protein] reductase I: HLB42_14795.
Step 10: Pimeloyl-[acyl-carrier protein] methyl ester <=> Pimeloyl-[acyl-carrier protein]. Reaction R09725.

## Phenylacetate degradation, phenylaxetate => acetyl-CoA/succinyl-CoA (module M00878, partly present)
Step 1: Phenylacetic acid <=> Phenylacetyl-CoA. ATP + Phenylacetic acid + CoA <=> AMP + Diphosphate + Phenylacetyl-CoA (R02539, EC 6.2.1.30). Catalysed by phenylacetate-CoA ligase: HLB42_19990.
Step 2: Phenylacetyl-CoA <=> 2-(1,2-Epoxy-1,2-dihydrophenyl)acetyl-CoA. Phenylacetyl-CoA + Oxygen + NADPH + H+ <=> 2-(1,2-Epoxy-1,2-dihydrophenyl)acetyl-CoA + H2O + NADP+ (R09838, EC 1.14.13.149). Catalysed by ring-1,2-phenylacetyl-CoA epoxidase subunit PaaA: paaG (HLB42_06115); ring-1,2-phenylacetyl-CoA epoxidase subunit PaaC: paaC (HLB42_06125); ring-1,2-phenylacetyl-CoA epoxidase subunit PaaD: paaJ (HLB42_06130).
Step 3: 2-(1,2-Epoxy-1,2-dihydrophenyl)acetyl-CoA <=> 2-Oxepin-2(3H)-ylideneacetyl-CoA (R09837, EC 5.3.3.18). Catalysed by 2-(1,2-epoxy-1,2-dihydrophenyl)acetyl-CoA isomerase: HLB42_00340.
Step 4: 2-Oxepin-2(3H)-ylideneacetyl-CoA <=> 3-Oxo-5,6-dehydrosuberyl-CoA semialdehyde. 2-Oxepin-2(3H)-ylideneacetyl-CoA + H2O <=> 3-Oxo-5,6-dehydrosuberyl-CoA semialdehyde (R09836, EC 3.3.2.12). Catalysed by oxepin-CoA hydrolase / 3-oxo-5,6-dehydrosuberyl-CoA semialdehyde dehydrogenase: paaZ (HLB42_01215).
Step 5: 3-Oxo-5,6-dehydrosuberyl-CoA semialdehyde <=> 3-Oxo-5,6-dehydrosuberyl-CoA. 3-Oxo-5,6-dehydrosuberyl-CoA semialdehyde + NADP+ + H2O <=> 3-Oxo-5,6-dehydrosuberyl-CoA + NADPH + H+ (R09820, EC 1.2.1.91). Catalysed by oxepin-CoA hydrolase / 3-oxo-5,6-dehydrosuberyl-CoA semialdehyde dehydrogenase: paaZ.
Step 6: 3-Oxo-5,6-dehydrosuberyl-CoA <=> 5-Carboxy-2-pentenoyl-CoA. 3-Oxo-5,6-dehydrosuberyl-CoA + CoA <=> 5-Carboxy-2-pentenoyl-CoA + Acetyl-CoA (R09839, EC 2.3.1.223). Catalysed by 2-(1,2-epoxy-1,2-dihydrophenyl)acetyl-CoA isomerase: HLB42_00340.
Step 7: 5-Carboxy-2-pentenoyl-CoA <=> (3S)-3-Hydroxyadipyl-CoA. Reaction R06942.
Step 8: (3S)-3-Hydroxyadipyl-CoA <=> 3-Oxoadipyl-CoA. (3S)-3-Hydroxyadipyl-CoA + NAD+ <=> 3-Oxoadipyl-CoA + NADH + H+ (R06941, EC 1.1.1.157). Catalysed by 3-hydroxybutyryl-CoA dehydrogenase: HLB42_07330.
Step 9: 3-Oxoadipyl-CoA <=> Succinyl-CoA. Succinyl-CoA + Acetyl-CoA <=> CoA + 3-Oxoadipyl-CoA (R00829, EC 2.3.1.16). Catalysed by acetyl-CoA acyltransferase: HLB42_05170, HLB42_06905, HLB42_18980.

## Heme biosynthesis, plants and bacteria, glutamate => heme (module M00121, partly present)
Step 1: L-Glutamate <=> L-Glutamyl-tRNA(Glu). tRNA(Glu) + L-Glutamate + ATP <=> L-Glutamyl-tRNA(Glu) + Diphosphate + AMP (R05578, EC 6.1.1.17). Catalysed by glutamyl-tRNA synthetase: HLB42_05395, gluQ (HLB42_11475).
Step 2: L-Glutamyl-tRNA(Glu) <=> (S)-4-Amino-5-oxopentanoate. L-Glutamyl-tRNA(Glu) + NADPH + H+ <=> (S)-4-Amino-5-oxopentanoate + tRNA(Glu) + NADP+ (R04109, EC 1.2.1.70). Catalysed by glutamyl-tRNA reductase: HLB42_10905.
Step 3: (S)-4-Amino-5-oxopentanoate <=> 5-Aminolevulinate. 5-Aminolevulinate <=> (S)-4-Amino-5-oxopentanoate (R02272, EC 5.4.3.8). Catalysed by glutamate-1-semialdehyde 2,1-aminomutase: hemL (HLB42_02115).
Step 4: 5-Aminolevulinate <=> Porphobilinogen. 2 5-Aminolevulinate <=> Porphobilinogen + 2 H2O (R00036, EC 4.2.1.24). Catalysed by porphobilinogen synthase: hemB (HLB42_06630).
Step 5: Porphobilinogen <=> Hydroxymethylbilane. 4 Porphobilinogen + H2O <=> Hydroxymethylbilane + 4 Ammonia (R00084, EC 2.5.1.61). Catalysed by hydroxymethylbilane synthase: hemC (HLB42_04545).
Step 6: Hydroxymethylbilane <=> Uroporphyrinogen III. Hydroxymethylbilane <=> Uroporphyrinogen III + H2O (R03165, EC 4.2.1.75). Catalysed by uroporphyrinogen III methyltransferase / synthase: cobA (HLB42_10410).
Step 7: Uroporphyrinogen III <=> Coproporphyrinogen III. Reaction R03197.
Step 8: Coproporphyrinogen III <=> Protoporphyrinogen IX. Coproporphyrinogen III + 2 S-Adenosyl-L-methionine <=> Protoporphyrinogen IX + 2 CO2 + 2 L-Methionine + 2 5'-Deoxyadenosine (R06895, EC 1.3.98.3). Catalysed by oxygen-independent coproporphyrinogen III oxidase: HLB42_11625.
Step 9: Protoporphyrinogen IX <=> Protoporphyrin. Reaction R03222 or R09489 or R12605.
Step 10: Protoporphyrin <=> Heme. Reaction R00310.

## Siroheme biosynthesis, glutamyl-tRNA => siroheme (module M00846, partly present)
Step 1: L-Glutamyl-tRNA(Glu) <=> (S)-4-Amino-5-oxopentanoate. Reaction R04109 (HLB42_10905), as in step 2 of module M00121.
Step 2: (S)-4-Amino-5-oxopentanoate <=> 5-Aminolevulinate. Reaction R02272 (hemL), as in step 3 of module M00121.
Step 3: 5-Aminolevulinate <=> Porphobilinogen. Reaction R00036 (hemB), as in step 4 of module M00121.
Step 4: Porphobilinogen <=> Hydroxymethylbilane. Reaction R00084 (hemC), as in step 5 of module M00121.
Step 5: Hydroxymethylbilane <=> Uroporphyrinogen III. Reaction R03165 (cobA), as in step 6 of module M00121.
Step 6: Uroporphyrinogen III <=> Precorrin 2. 2 S-Adenosyl-L-methionine + Uroporphyrinogen III <=> 2 S-Adenosyl-L-homocysteine + Precorrin 2 (R03194, EC 2.1.1.107). Catalysed by uroporphyrinogen III methyltransferase / synthase: cobA.
Step 7: Precorrin 2 <=> Sirohydrochlorin. Precorrin 2 + NAD+ <=> Sirohydrochlorin + NADH + H+ (R03947, EC 1.3.1.76). Catalysed by precorrin-2 dehydrogenase: HLB42_10910.
Step 8: Sirohydrochlorin <=> Siroheme. Reaction R02864.

## Shikimate pathway, phosphoenolpyruvate + erythrose-4P => chorismate (module M00022, partly present)
Step 1: Phosphoenolpyruvate + D-Erythrose 4-phosphate <=> 2-Dehydro-3-deoxy-D-arabino-heptonate 7-phosphate. Phosphoenolpyruvate + D-Erythrose 4-phosphate + H2O <=> 2-Dehydro-3-deoxy-D-arabino-heptonate 7-phosphate + Orthophosphate (R01826, EC 2.5.1.54). Catalysed by 3-deoxy-7-phosphoheptulonate synthase: HLB42_03610; 3-deoxy-7-phosphoheptulonate synthase / chorismate mutase: HLB42_07225.
Step 2: 2-Dehydro-3-deoxy-D-arabino-heptonate 7-phosphate <=> 3-Dehydroquinate. 2-Dehydro-3-deoxy-D-arabino-heptonate 7-phosphate <=> 3-Dehydroquinate + Orthophosphate (R03083, EC 4.2.3.4). Catalysed by 3-dehydroquinate synthase: HLB42_00190, aroB (HLB42_05315).
Step 3: 3-Dehydroquinate <=> 3-Dehydroshikimate. 3-Dehydroquinate <=> 3-Dehydroshikimate + H2O (R03084, EC 4.2.1.10). Catalysed by 3-dehydroquinate dehydratase II: aroQ (HLB42_05300).
Step 4: 3-Dehydroshikimate <=> Shikimate. Reaction R02413.
Step 5: Shikimate <=> Shikimate 3-phosphate. ATP + Shikimate <=> ADP + Shikimate 3-phosphate (R02412, EC 2.7.1.71). Catalysed by shikimate kinase: HLB42_05320.
Step 6: Shikimate 3-phosphate <=> 5-O-(1-Carboxyvinyl)-3-phosphoshikimate. Phosphoenolpyruvate + Shikimate 3-phosphate <=> Orthophosphate + 5-O-(1-Carboxyvinyl)-3-phosphoshikimate (R03460, EC 2.5.1.19). Catalysed by 3-phosphoshikimate 1-carboxyvinyltransferase: aroA (HLB42_06530).
Step 7: 5-O-(1-Carboxyvinyl)-3-phosphoshikimate <=> Chorismate. 5-O-(1-Carboxyvinyl)-3-phosphoshikimate <=> Chorismate + Orthophosphate (R01714, EC 4.2.3.5). Catalysed by chorismate synthase: HLB42_04985, aroC (HLB42_05325).

## Formaldehyde assimilation, serine pathway (module M00346, partly present)
Step 1: Glycine <=> L-Serine. 5,10-Methylenetetrahydrofolate + Glycine + H2O <=> Tetrahydrofolate + L-Serine (R00945, EC 2.1.2.1). Catalysed by glycine hydroxymethyltransferase: HLB42_07020.
Step 2: L-Serine <=> Hydroxypyruvate. L-Serine + Glyoxylate <=> Hydroxypyruvate + Glycine (R00588, EC 2.6.1.45). Catalysed by alanine-glyoxylate transaminase / serine-glyoxylate transaminase / serine-pyruvate transaminase: HLB42_08210.
Step 3: Hydroxypyruvate <=> D-Glycerate. Reaction R01388.
Step 4: D-Glycerate <=> 2-Phospho-D-glycerate. D-Glycerate + ATP <=> 2-Phospho-D-glycerate + ADP (R08572, EC 2.7.1.165). Catalysed by glycerate 2-kinase: HLB42_15695.
Step 5: 2-Phospho-D-glycerate <=> Phosphoenolpyruvate. Reaction R00658 (eno), as in step 9 of module M00001.
Step 6: Phosphoenolpyruvate <=> Oxaloacetate. Reaction R00345 (HLB42_07285), as in step 3 of module M00173.
Step 7: Oxaloacetate <=> (S)-Malate. Reaction R00342 (HLB42_14930), as in step 10 of module M00009.
Step 8: (S)-Malate <=> L-Malyl-CoA. Reaction R01256.
Step 9: L-Malyl-CoA <=> Glyoxylate. Reaction R00473.
Step 10: Glyoxylate <=> Glycine. Reaction R00588 (HLB42_08210), as in step 2 of module M00346.

## De novo pyrimidine biosynthesis, glutamine (+ PRPP) => UMP (module M00051, partly present)
Step 1: L-Glutamine <=> Carbamoyl phosphate. 2 ATP + L-Glutamine + HCO3- + H2O <=> 2 ADP + Orthophosphate + L-Glutamate + Carbamoyl phosphate (R00575, EC 6.3.5.5). Catalysed by carbamoyl-phosphate synthase large subunit: carB (HLB42_13300); carbamoyl-phosphate synthase small subunit: carA (HLB42_03135).
Step 2: Carbamoyl phosphate <=> N-Carbamoyl-L-aspartate. Carbamoyl phosphate + L-Aspartate <=> Orthophosphate + N-Carbamoyl-L-aspartate (R01397, EC 2.1.3.2). Catalysed by aspartate carbamoyltransferase catalytic subunit: HLB42_01345.
Step 3: N-Carbamoyl-L-aspartate <=> (S)-Dihydroorotate. (S)-Dihydroorotate + H2O <=> N-Carbamoyl-L-aspartate (R01993, EC 3.5.2.3). Catalysed by dihydroorotase: HLB42_01205, HLB42_05010.
Step 4: (S)-Dihydroorotate <=> Orotate. (S)-Dihydroorotate + Quinone <=> Orotate + Hydroquinone (R01868, EC 1.3.5.2). Catalysed by dihydroorotate dehydrogenase: HLB42_08675.
Step 5: Orotate + 5-Phospho-alpha-D-ribose 1-diphosphate <=> Orotidine 5'-phosphate. Orotidine 5'-phosphate + Diphosphate <=> Orotate + 5-Phospho-alpha-D-ribose 1-diphosphate (R01870, EC 2.4.2.10). Catalysed by orotate phosphoribosyltransferase: pyrE (HLB42_10775).
Step 6: Orotidine 5'-phosphate <=> UMP. Orotidine 5'-phosphate <=> UMP + CO2 (R00965, EC 4.1.1.23). Catalysed by orotidine-5'-phosphate decarboxylase: pyrF (HLB42_01595).

## Leucine degradation, leucine => acetoacetate + acetyl-CoA (module M00036, partly present)
Step 1: L-Leucine <=> 4-Methyl-2-oxopentanoate. L-Leucine + 2-Oxoglutarate <=> 4-Methyl-2-oxopentanoate + L-Glutamate (R01090, EC 2.6.1.42). Catalysed by branched-chain amino acid aminotransferase: HLB42_06420.
Step 2: 4-Methyl-2-oxopentanoate + Enzyme N6-(lipoyl)lysine => [Dihydrolipoyllysine-residue (2-methylpropanoyl)transferase] S-(3-methylbutanoyl)dihydrolipoyllysine. 4-Methyl-2-oxopentanoate + Thiamin diphosphate <=> 3-Methyl-1-hydroxybutyl-ThPP + CO2 (R07601, EC 1.2.4.4). Catalysed by 2-oxoisovalerate dehydrogenase E1 component subunit alpha: HLB42_16830; 2-oxoisovalerate dehydrogenase E1 component subunit beta: HLB42_16835. Then: 3-Methyl-1-hydroxybutyl-ThPP + Enzyme N6-(lipoyl)lysine <=> [Dihydrolipoyllysine-residue (2-methylpropanoyl)transferase] S-(3-methylbutanoyl)dihydrolipoyllysine + Thiamin diphosphate (R07602, EC 1.2.4.4). Catalysed by 2-oxoisovalerate dehydrogenase E1 component subunit alpha: HLB42_16830; 2-oxoisovalerate dehydrogenase E1 component subunit beta: HLB42_16835.
Step 3: [Dihydrolipoyllysine-residue (2-methylpropanoyl)transferase] S-(3-methylbutanoyl)dihydrolipoyllysine <=> 3-Methylbutanoyl-CoA + Enzyme N6-(dihydrolipoyl)lysine. 3-Methylbutanoyl-CoA + Enzyme N6-(dihydrolipoyl)lysine <=> CoA + [Dihydrolipoyllysine-residue (2-methylpropanoyl)transferase] S-(3-methylbutanoyl)dihydrolipoyllysine (R04097, EC 2.3.1.168). Catalysed by 2-oxoisovalerate dehydrogenase E2 component (dihydrolipoyl transacylase): HLB42_16845.
Step 4: Enzyme N6-(dihydrolipoyl)lysine <=> Enzyme N6-(lipoyl)lysine. Reaction R07618 (lpdA), as in step 6 of module M00009.
Step 5: From the product of step 3: 3-Methylbutanoyl-CoA <=> 3-Methylcrotonyl-CoA. 3-Methylbutanoyl-CoA + FAD <=> 3-Methylcrotonyl-CoA + FADH2 (R04095, EC 1.3.8.7). Catalysed by acyl-CoA dehydrogenase: HLB42_04870, HLB42_18995, HLB42_19185.
Step 6: 3-Methylcrotonyl-CoA <=> 3-Methylglutaconyl-CoA. Reaction R04138.
Step 7: 3-Methylglutaconyl-CoA <=> (S)-3-Hydroxy-3-methylglutaryl-CoA. Reaction R02085.
